Cardiolipin Biosynthesis CL(16:1(9Z)/16:1(11Z)/16:1(11Z)/22:0) (SMP0011936, PW012794)

Organism: Saccharomyces cerevisiae
Category: Metabolic

Description
The biosynthesis of cardiolipin (CL) begins in the endoplasmic reticulum. Glycerone phosphate interacts with an NADPH resulting in the release of NADP and glycerol 3-phosphate. Glycerol 3-phosphate reacts with glycerol-3-phosphate O-acyltransferase resulting in the release of 1-acyl-sn-glycerol 3-phosphate (lysophosphatidic acid or LysoPA). The resulting compound reacts with an acyl-CoA via lysophosphatidate acyltransferase, resulting in the release of a phosphatidic acid (PA or 1,2-diacyl-sn-glycerol 3-phosphate). Phosphatidic acid is transported to the mitochondrial outer membrane. Once in, it gets transported into the mitochondrial inner membrane. The phosphatidic acid reacts with cytidine triphosphate through a phosphatidate cytidyltransferase resulting in the release of a CDP-diacylglycerol (CDP-DG). The resulting compound reacts with a glycerol 3-phosphate through a CDP-diacylglycerol-glycerol-3-phosphate 3-phosphatidyltransferase resulting in the release of cytidine monophosphate and phosphatidylglycerophosphate (PGP). PGP reacts with phosphatidylglycerophosphatase GEP4 resulting in the release of phosphatidylglycerol (PG). PG reacts with a CDP-DG through a cardiolipin synthase resulting in the release of CL and cytidine monophosphate. Cardiolipin remodelling begins with the removal of an acyl chain to form 1-monolysocardiolipin (1-MLCL) via the lipase Cld1p. This is followed by the enzyme Taz1p transferring an acyl chain from a phospholipid (e.g. phosphatidylcholine) to reform cardiolipin.

Reactions and transport
1. Hydrogen Ion + Glycerone phosphate + NADPH => NADP + Glycerol 3-phosphate
2. (2E)-Hexadecenoyl-CoA + Glycerol 3-phosphate => Coenzyme A + 1-palmitoylglycerol 3-phosphate; catalysed by Glycerol-3-phosphate O-acyltransferase (GPT2, SCT1)
3. Palmityl-CoA + 1-palmitoylglycerol 3-phosphate => Coenzyme A + PA(16:1(9Z)/16:1(11Z)); catalysed by oleoyl-CoA: lysophosphatidate acyltransferase (LOA1, ALE1, TGL4, SLC1, TGL5)
4. Transport: PA(16:1(9Z)/16:1(11Z)) [Endoplasmic Reticulum] => PA(16:1(9Z)/16:1(11Z)) [Mitochondrial Outer Membrane]; transporter: ERMES COMPLEX (MMM1, MDM12, MDM10, MDM34)
5. Transport: PA(16:1(9Z)/16:1(11Z)) [Mitochondrial Outer Membrane] => PA(16:1(9Z)/16:1(11Z)) [Inner Membrane]; transporter: Ups1/Mdm35p heterodimer (UPS1, MDM35)
6. Cytidine triphosphate + Hydrogen Ion + PA(16:1(9Z)/16:1(11Z)) => CDP-DG(16:1(9Z)/16:1(11Z)) + Pyrophosphate; catalysed by Phosphatidate cytidylyltransferase (CDS1, TAM41); EC 2.7.7.41
7. CDP-DG(16:1(9Z)/16:1(11Z)) + Glycerol 3-phosphate => Cytidine monophosphate + Hydrogen Ion + PGP(16:1(9Z)/16:1(11Z)); catalysed by CDP-diacylglycerol--glycerol-3-phosphate 3-phosphatidyltransferase (PGS1); EC 2.7.8.5
8. Water + PGP(16:1(9Z)/16:1(11Z)) => Phosphate + PG(16:1(9Z)/16:1(11Z)); catalysed by Phosphatidylglycerophosphatase GEP4, mitochondrial (GEP4); EC 3.1.3.27
9. CDP-DG(16:1(11Z)/22:0) + PG(16:1(9Z)/16:1(11Z)) => Cytidine monophosphate + CL(16:1(9Z)/16:1(11Z)/16:1(11Z)/22:0) + Hydrogen Ion; catalysed by Cardiolipin synthase (CMP-forming) (CRD1); EC 2.7.8.41
10. CL(16:1(9Z)/16:1(11Z)/16:1(11Z)/22:0) => CL(16:1(9Z)/16:1(11Z)/16:1(11Z)/22:0) (the change is not specified)
11. CL(16:1(9Z)/16:1(11Z)/16:1(11Z)/22:0) => 1-MLCL(0:0/16:0/16:0/16:0); catalysed by lipase Cldp1 (CENPK1137D_3078)
12. 1-MLCL(0:0/16:0/16:0/16:0) => 2-MLCL(16:0/16:0/16:0/0:0)
13. 2-MLCL(16:0/16:0/16:0/0:0) => 2-MLCL(16:0/16:0/16:0/0:0) (the change is not specified)
14. 2-MLCL(16:0/16:0/16:0/0:0) => CL(16:1(9Z)/16:1(11Z)/16:1(11Z)/22:0); catalysed by transacylase Taz1p (CENPK1137D_1833)

Proteins
Glycerol-3-phosphate O-acyltransferase 2 (GPT2, P36148); Glycerol-3-phosphate O-acyltransferase 1 (SCT1, P32784); acyl-CoA:lyso-phospholipid acyltransferase (ALE1, Q08548); Probable 1-acyl-sn-glycerol-3-phosphate acyltransferase (SLC1, P33333); Lipase 4 (TGL4, P36165); Lysophosphatidic acid:oleoyl-CoA acyltransferase 1 (LOA1, Q06508); Lipase 5 (TGL5, Q12043); CDP-diacylglycerol--glycerol-3-phosphate 3-phosphatidyltransferase (PGS1, P25578); Phosphatidate cytidylyltransferase, mitochondrial (TAM41, P53230); Phosphatidylglycerophosphatase GEP4, mitochondrial (GEP4, P38812); Protein UPS1, mitochondrial (UPS1, Q05776); Mitochondrial distribution and morphology protein 34 (MDM34, P53083); Phosphatidate cytidylyltransferase (CDS1, P38221); Mitochondrial distribution and morphology protein 35 (MDM35, O60200); Maintenance of mitochondrial morphology protein 1 (MMM1, P41800); Mitochondrial distribution and morphology protein 10 (MDM10, P18409); Mitochondrial distribution and morphology protein 12 (MDM12, Q92328); Cardiolipin synthase (CMP-forming) (CRD1, Q07560); lipase Cldp1 (CENPK1137D_3078, N1P9W4); transacylase Taz1p (CENPK1137D_1833, N1NWI7)

Metabolites
(2E)-Hexadecenoyl-CoA; 1-MLCL(0:0/16:0/16:0/16:0); 1-palmitoylglycerol 3-phosphate; 2-MLCL(16:0/16:0/16:0/0:0); CDP-DG(16:1(11Z)/22:0); CDP-DG(16:1(9Z)/16:1(11Z)); CL(16:1(9Z)/16:1(11Z)/16:1(11Z)/22:0); Coenzyme A; Cytidine monophosphate; Cytidine triphosphate; Glycerol 3-phosphate; Glycerone phosphate; Hydrogen Ion; NADP; NADPH; PA(16:1(9Z)/16:1(11Z)); PG(16:1(9Z)/16:1(11Z)); PGP(16:1(9Z)/16:1(11Z)); Palmityl-CoA; Phosphate; Pyrophosphate; Water

References
PMID 24184646